AGORA2 Staphylococcus aureus subsp aureus 21232: Reactions with no subsystem
Organism: Staphylococcus aureus subsp aureus 21232
15 reactions and 21 genes.

reaction | equation | compartment | EC | gene rule | PMID
ATP synthase (four protons for one ATP) | ADP [cytosol] + 4 H+ [extracellular space] + phosphate [cytosol] => ATP [cytosol] + H2O [cytosol] + 3 H+ [cytosol] | several | 3.6.3.14 | unknown genes and SA21232_RS13630 and unknown gene and SA21232_RS13620 and SA21232_RS13625 and SA21232_RS13610 and SA21232_RS13615 and unknown gene | -
cytochrome oxidase bd (ubiquinol-8: 2 protons) | 2 H+ [cytosol] + 0.5 O2 [cytosol] + Ubiquinol-8 [cytosol] => H2O [cytosol] + 2 H+ [extracellular space] + Ubiquinone-8 [cytosol] | several | 1.10.3.14 | 904737.3.557_19.peg or 904737.3.558.peg | -
hydrogenase (ubiquinone-8: 2 protons) | Hydrogen [cytosol] + 2 H+ [cytosol] + Ubiquinone-8 [cytosol] => 2 H+ [extracellular space] + Ubiquinol-8 [cytosol] | several | 1.12.99.6 | unknown gene and SA21232_RS06800 and unknown genes | -
NADH dehydrogenase (ubiquinone-8 ) | H+ + NADH + Ubiquinone-8 => NAD+ + Ubiquinol-8 | cytosol | 1.6.5.3 | (SA21232_RS07500 or SA21232_RS07515) or SA21232_RS04385 | -
Nitrate reductase (Ubiquinol-8) | 2 H+ [cytosol] + Nitrate [cytosol] + Ubiquinol-8 [cytosol] => H2O [cytosol] + 2 H+ [extracellular space] + Nitrite [cytosol] + Ubiquinone-8 [cytosol] | several | 1.7.99.4 | 904737.3.2540_1.peg or 904737.3.2541_2.peg or 904737.3.2542_4.peg or 904737.3.2543_3.peg | -
nitrite Reductase (NADH) | 5 H+ + 3 NADH + Nitrite => 2 H2O + 3 NAD+ + Ammonium | cytosol | 1.7.1.15 | 904737.3.2537_49.peg or 904737.3.2538_52.peg | -
Nitrite reductase (NADP) | 5 H+ + 3 NADPH + Nitrite => 2 H2O + 3 NADP+ + Ammonium | cytosol | 1.7.1.4 | 904737.3.2537_49.peg or 904737.3.2538_52.peg | -
Cytochrome oxidase, proton pump (Menaquinol) | 4 H+ [cytosol] + Menaquinol 8 [cytosol] + 0.5 O2 [cytosol] => H2O [cytosol] + 4 H+ [extracellular space] + Menaquinone 8 [cytosol] | several | 1.10.3.12 | 904737.3.582_12.peg or 904737.3.583_11.peg or 904737.3.584_9.peg or 904737.3.585_10.peg | -
NADH dehydrogenase (menaquinone-8 & 0 protons) | H+ + Menaquinone 8 + NADH => Menaquinol 8 + NAD+ | cytosol | 1.6.5.3 | (SA21232_RS07515 or SA21232_RS07500) or SA21232_RS04385 | -
cytochrome oxidase bd (menaquinol-8: 2 protons) | 2 H+ [cytosol] + Menaquinol 8 [cytosol] + 0.5 O2 [cytosol] => H2O [cytosol] + 2 H+ [extracellular space] + Menaquinone 8 [cytosol] | several | 1.10.3.12 | 904737.3.557_19.peg or 904737.3.558.peg | -
bio1 | 0.0079397 10-Formyltetrahydrofolate + 0.0079397 2-Demethylmenaquinone 8 + 0.0079397 5-Methyltetrahydrofolate + 0.0079397 acyl carrier protein + 0.0018061 Peptidoglycan polymer (n subunits) + 0.0079397 Adenosylcobalamin + 0.0018061 Anteisoheptadecanoyllipoteichoic acid (n=24), linked, unsubstituted + 0.0018061 Anteisoheptadecanoyllipoteichoic acid (n=24), linked, N-acetyl-D-glucosamine + 0.0018061 Anteisoheptadecanoyllipoteichoic acid (n=24), linked, D-alanine substituted + 0.0018061 Anteisoheptadecanoyllipoteichoic acid (n=24), linked, glucose substituted + 0.26756 L-alanine + 0.0079397 S-Adenosyl-L-methionine + 0.1934 L-arginine + 0.14833 L-asparagine + 0.14833 L-aspartate + 41.2914 ATP + 0.0079397 calcium(2+) + 0.0079397 Chloride + 0.0085871 cardiolipin (tetraoctadecanoyl, n-C18:0) + 0.0085871 cardiolipin (14-methyl-hexadecanoyl, anteiso-C17) + 0.0085871 cardiolipin (15-methyl-hexadecanoyl, iso-C17) + 0.0079397 CoA + 0.0079397 Co2+ + 0.026124 CTP + 0.0079397 Cu2+ + 0.056954 L-cysteine + 0.018116 dATP + 0.0087623 dCTP + 0.0087623 dGTP + DNA replication + 0.018116 dTTP + 0.0079397 FAD + 0.0079397 Fe2+ + 0.0079397 Fe3+ + 0.261 L-glutamine + 0.261 L-glutamate + 0.40933 Glycine + 0.0018061 glycerol teichoic acid (n=45), linked, unsubstituted + 0.0018061 glycerol teichoic acid (n=45), linked, D-ala substituted + 0.0018061 glycerol teichoic acid (n=45), linked, glucose substituted + 0.0079397 Reduced glutathione + 0.042403 GTP + 41.257 H+ + 0.081948 L-histidine + 0.0018061 Isoheptadecanoyllipoteichoic acid (n=24), linked, unsubstituted + 0.0018061 Isoheptadecanoyllipoteichoic acid (n=24), linked, N-acetyl-D-glucosamine + 0.0018061 Isoheptadecanoyllipoteichoic acid (n=24), linked, D-alanine substituted + 0.0018061 Isoheptadecanoyllipoteichoic acid (n=24), linked, glucose substituted + 0.27043 L-isoleucine + 0.0079397 potassium + 0.34746 L-leucine + 0.3237 L-lysine + 0.1135 L-methionine + 0.0079397 magnesium + 0.0079397 Mn2+ + 0.0079397 Menaquinone 8 + 0.0079397 NAD+ + 0.0079397 NADP+ + 0.0085871 phosphatidylethanolamine (dioctadecanoyl, n-C18:0) + 0.0085871 Phosphatidylethanolamine (14-methyl-hexadecanoyl, anteiso-C17) + 0.0085871 Phosphatidylethanolamine (15-methyl-hexadecanoyl, iso-C17) + 0.0085871 Phosphatidylglycerol (dioctadecanoyl, n-C18:0) + 0.0085871 Phosphatidylglycerol (14-methyl-hexadecanoyl, anteiso-C17) + 0.0085871 Phosphatidylglycerol (15-methyl-hexadecanoyl, iso-C17) + 0.17619 L-phenylalanine + 0.0079397 Protoheme + 0.16103 L-proline + Protein biosynthesis + 0.0079397 Putrescine + 0.0079397 Pyridoxal 5-phosphate + 0.0079397 Ubiquinone-8 + 0.0079397 Riboflavin + RNA transcription + 0.21675 L-serine + 0.0079397 Siroheme + 0.0079397 sulfate + 0.0079397 Spermidine + 0.0018061 Stearoyllipoteichoic acid (n=24), linked, unsubstituted + 0.0018061 Stearoyllipoteichoic acid (n=24), linked, N-acetyl-D-glucosamine + 0.0018061 Stearoyllipoteichoic acid (n=24), linked, D-alanine substituted + 0.0018061 Stearoyllipoteichoic acid (n=24), linked, glucose substituted + 0.0018061 minor teichoic acid (acetylgalactosamine glucose phosphate, n=30) + 0.001806 teichuronic acid (GlcA + GalNac, 45 repeating unit) + 0.0079397 5,6,7,8-Tetrahydrofolate + 0.0079397 Thiamine diphosphate + 0.18684 L-threonine + 0.054496 L-tryptophan + 0.11104 L-tyrosine + 0.0018061 Undecaprenyl diphosphate + 0.001806 UDP-D-glucuronate + 0.028225 UTP + 0.30772 L-valine + 0.0079397 Zinc => 0.0072242 Peptidoglycan polymer (n-1 subunits) + 41.257 ADP + 0.0079397 apoprotein + Produced biomass + 0.0079397 Cobinamide + 0.0079397 5,6-Dimethylbenzimidazole + 45.354 H2O + 41.2491 phosphate + 0.1849 Diphosphate | cytosol | - | - | -
Nitrate reductase (Menaquinol-8) | 2 H+ [cytosol] + Menaquinol 8 [cytosol] + Nitrate [cytosol] => H2O [cytosol] + 2 H+ [extracellular space] + Menaquinone 8 [cytosol] + Nitrite [cytosol] | several | 1.7.99.4 | 904737.3.2540_1.peg or 904737.3.2541_2.peg or 904737.3.2542_4.peg or 904737.3.2543_3.peg | -
Trimethylamine N-oxide reductase (menaquinol 8) | H+ + Menaquinol 8 + Trimethylamine N-oxide => H2O + Menaquinone 8 + trimethylamine | cytosol | 1.6.6.9 | - | -
NADH dehydrogenase (demethylmenaquinone-8 & 0 protons) | 2-Demethylmenaquinone 8 + H+ + NADH => 2-Demethylmenaquinol 8 + NAD+ | cytosol | 1.6.5.3 | (SA21232_RS07500 or SA21232_RS07515) or SA21232_RS04385 | -
Trimethylamine N-oxide reductase (demethylmenaquinol 8) | 2-Demethylmenaquinol 8 + H+ + Trimethylamine N-oxide => 2-Demethylmenaquinone 8 + H2O + trimethylamine | cytosol | 1.6.6.9 | - | -